A KEGG organism pathway
Organism: Thermofilum adornatum 1910b (Prokaryotes > Archaea > Thermoproteota > Thermofilum)
Projected from a reference pathway through KEGG orthologs, so not all of it need apply to this organism.

Reaction sequence 1:
Step 1: D-Glucose 1-phosphate => dTDP-glucose. dTTP + D-Glucose 1-phosphate <=> Diphosphate + dTDP-glucose (R02328, EC 2.7.7.24). Catalysed by glucose-1-phosphate thymidylyltransferase: N186_07935, N186_01345.
Step 2: dTDP-glucose => dTDP-4-oxo-6-deoxy-D-glucose. dTDP-glucose <=> dTDP-4-oxo-6-deoxy-D-glucose + H2O (R06513, EC 4.2.1.46). Catalysed by dTDP-glucose 4,6-dehydratase: N186_07940.
Step 3: dTDP-4-oxo-6-deoxy-D-glucose <=> dTDP-4-dehydro-beta-L-rhamnose (R06514, EC 5.1.3.13). Catalysed by dTDP-4-dehydrorhamnose 3,5-epimerase: N186_07950.
Step 4: dTDP-4-dehydro-beta-L-rhamnose => dTDP-L-rhamnose. dTDP-L-rhamnose + NADP+ <=> dTDP-4-dehydro-beta-L-rhamnose + NADPH + H+ (R02777, EC 1.1.1.133). Catalysed by dTDP-4-dehydrorhamnose reductase: N186_07945.

Further reactions:
- D-Glucose 1-phosphate <=> D-Glucose 6-phosphate (R08639, EC 5.4.2.2). Catalysed by phosphomannomutase / phosphoglucomutase: N186_05665.
- D-Glucose 6-phosphate <=> 1D-myo-Inositol 3-phosphate (R07324, EC 5.5.1.4). Catalysed by myo-inositol-1-phosphate synthase: N186_00320.
- 1D-myo-Inositol 3-phosphate => myo-Inositol. 1D-myo-Inositol 3-phosphate + H2O <=> myo-Inositol + Orthophosphate (R01187, EC 3.1.3.25). Catalysed by myo-inositol-1(or 4)-monophosphatase: N186_01855.
- D-Glucose => D-Glucose 6-phosphate. ATP + D-Glucose <=> ADP + D-Glucose 6-phosphate (R00299, EC 2.7.1.2). Catalysed by glucokinase: N186_06060.

Compounds on the reference map, across all species:
D-Glucose; D-Glucose 6-phosphate; D-Glucose 1-phosphate; myo-Inositol; Streptomycin; dTDP-4-dehydro-beta-L-rhamnose; 2,4,6/3,5-Pentahydroxycyclohexanone; dTDP-glucose; Streptidine 6-phosphate; Streptomycin 6-phosphate; 1-Amino-1-deoxy-scyllo-inositol; Dihydrostreptomycin 6-phosphate; 1-Amino-1-deoxy-scyllo-inositol 4-phosphate; 1-Guanidino-1-deoxy-scyllo-inositol 4-phosphate; 1D-1-Guanidino-3-amino-1,3-dideoxy-scyllo-inositol; dTDP-L-rhamnose; dTDP-L-dihydrostreptose; 1D-myo-Inositol 3-phosphate; 1-Guanidino-1-deoxy-scyllo-inositol; 1D-1-Guanidino-1-deoxy-3-dehydro-scyllo-inositol; O-(1->4)-alpha-L-Dihydrostreptosyl-streptidine 6-phosphate; NDP-N-methyl-L-glucosamine; N1-Amidinostreptamine 6-phosphate; dTDP-4-oxo-6-deoxy-D-glucose

Name of this pathway: Streptomycin biosynthesis - Thermofilum adornatum 1910b
KEGG pathway thb00521
Class: Metabolism > Biosynthesis of other secondary metabolites

Streptomycin is an aminocyclitol-aminoglycoside antibiotic produced by Streptomyces griseus. Streptomycin consists of aminocyclitol (streptidine), 6-deoxyhexose (streptose), and N-methyl-L-glucosamine moieties, which are formed by independent biosynthetic pathways. All of the moieties are derived from D-glucose. The streptidine moiety is synthesized via myo-inositol, which is then oxidized at C-1 and transaminated to give scyllo-inosamine. After phosphorylation, the compound is transamidinated by arginine. The same procedure is repeated at the C-3 position. The streptose moiety is made from D-glucose via a dTDP-glucose pathway. The exact biosynthetic route for the N-methyl-L-glucosamine moiety is unknown, though the biosynthetic gene cluster have been proposed.

Modules complete in this genome:
- dTDP-L-Rha biosynthesis, Glc-1P => dTDP-L-Rha (M00793)

Related pathways:
- Polyketide sugar unit biosynthesis
